One subsystem of 1637505.0 (lanl/friendlyNets), a genome-scale metabolic model of Carnobacterium sp. N15.MGS-251: 20 reactions and 3 genes.
The model file names no subsystems; reactions are grouped by the subsystem or pathway that their identifiers have in BiGG, VMH, KEGG or MetaCyc, so a group may be only a fragment of its pathway.

1. ATP:cob(I)yrinic acid-a,c-diamide Cobeta-adenosyltransferase, EC 2.5.1.17
   Cob(I)yrinate diamide + ATP + H+ => Triphosphate + Adenosyl cobyrinate diamide  (cytosol)
   Genes: WP_058919038.1

2. ATP:cobinamide Cobeta-adenosyltransferase, EC 2.5.1.17
   Cobinamide + ATP + H+ => Adenosyl cobinamide + Triphosphate  (cytosol)
   Genes: WP_058919038.1

3. rxn04413, EC 2.7.1.156
   GTP + Adenosyl cobinamide => GDP + H+ + Adenosyl cobinamide phosphate  (cytosol)

4. Adenosyl cobinamide phosphate guanyltransferase, EC 2.7.7.62
   Adenosyl cobinamide phosphate + GTP => Adenosylcobinamide-GDP + PPi + H+  (cytosol)

5. Adenosylcobalamin 5'-phosphate synthase, EC 2.7.8.26
   alpha-Ribazole + Adenosylcobinamide-GDP => H+ + GMP + Calomide  (cytosol)

6. Protoporphyrinogen-IX:oxygen oxidoreductase, EC 1.3.3.4
   2 ProtoporphyrinogenIX + 3 O2 => 2 Protoporphyrin + 6 H2O  (cytosol)
   Genes: WP_058920171.1

7. protoporphyrinogen oxidase, EC 1.3.3.4
   3 O2 + ProtoporphyrinogenIX <=> 3 H2O2 + Protoporphyrin  (cytosol)
   Genes: WP_058920171.1

8. ATP:cob(I)alamin Co-beta-adenosyltransferase, EC 2.5.1.17
   Cbl + ATP => Calomide + Triphosphate  (cytosol)
   Genes: WP_058919038.1

9. Nicotinate-nucleotide:dimethylbenzimidazole phospho-D-ribosyltransferase, EC 2.4.2.21
   Nicotinate ribonucleotide + Dimethylbenzimidazole => H+ + Niacin + alpha-Ribazole 5'-phosphate  (cytosol)

10. alpha-ribazole 5-phosphate phosphatase, EC 3.1.3.73
   alpha-Ribazole 5'-phosphate + H2O => alpha-Ribazole + Phosphate  (cytosol)

11. 7(1)-hydroxychlorophyll-a:NAD+ oxidoreductase, EC 1.1.1.294
   NAD + 7(1)-Hydroxychlorophyll a => NADH + H+ + Chlorophyll b  (cytosol)

12. L-Glutamate:tRNA(Glu) ligase (AMP-forming), EC 6.1.1.17, 6.1.1.24
   tRNA-Glu + ATP + L-Glutamate => L-Glutamyl-tRNA-Glu + PPi + AMP + H+  (cytosol)
   Genes: WP_058919534.1 or WP_058919534.1

13. L-glutamate-semialdehyde: NADP+ oxidoreductase(L-glutamyl-tRNA(Glu)-forming), EC 1.2.1.70
   NADPH + H+ + L-Glutamyl-tRNA-Glu => NADP + L-Glutamate1-semialdehyde + tRNA-Glu  (cytosol)

14. (S)-4-Amino-5-oxopentanoate 4,5-aminomutase, EC 5.4.3.8
   L-Glutamate1-semialdehyde => 5-Aminolevulinate  (cytosol)

15. 5-aminolevulinate hydro-lyase (adding 5-aminolevulinate and cyclizing; porphobilinogen-forming), EC 4.2.1.24
   2 5-Aminolevulinate => 2 H2O + H+ + Porphobilinogen  (cytosol)

16. porphobilinogen:(4-[2-carboxyethyl]-3-[carboxymethyl]pyrrol-2-yl)methyltransferase (hydrolysing), EC 2.5.1.61, 4.3.1.8
   4 Porphobilinogen + H2O => Hydroxymethylbilane + 4 NH3  (cytosol)

17. Hydroxymethylbilane hydro-lyase(cyclizing), EC 4.2.1.75
   Hydroxymethylbilane => UroporphyrinogenIII + H2O  (cytosol)

18. S-Adenosyl-L-methionine:uroporphyrin-III C-methyltransferase, EC 2.1.1.107
   2 S-Adenosyl-L-methionine + UroporphyrinogenIII => 2 S-Adenosyl-homocysteine + H+ + Precorrin 2  (cytosol)

19. S-Adenosyl-L-methionine:uroporphyrin-III C-methyltransferase, EC 1.3.1.76
   Precorrin 2 + NAD => Sirohydrochlorin + NADH + 2 H+  (cytosol)

20. S-Adenosyl-L-methionine:uroporphyrin-III C-methyltransferase, EC 4.99.1.4
   Sirohydrochlorin + Fe2+ => 2 H+ + Siroheme  (cytosol)

Subsystem: Porphyrin and chlorophyll metabolism